SRR9219822.asm1 (Gibbons-Lab/2021_microbiome_course_data): Inorganic polyphosphates metabolism
Organism: an organism or community that the file does not name
3 reactions and 2 genes.
The model file names no subsystems; reactions are grouped by the subsystem or pathway that their identifiers have in BiGG, VMH, KEGG or MetaCyc, so a group may be only a fragment of its pathway.

1. Inorganic diphosphatase
   H2O + Diphosphate => 2 Phosphate + H+  (cytosol)
   Genes: k141_252_25

2. Polyphosphate utilization  GDP dependent
   47 GDP + Polyphosphate 50 => 47 GTP + Inorganic triphosphate  (cytosol)
   Genes: k141_165_44

3. Polyphosphate kinase  PolyP synthesis
   47 ATP + Inorganic triphosphate <=> 47 ADP + Polyphosphate 50  (cytosol)
   Genes: k141_165_44